Cardiolipin Biosynthesis CL(i-12:0/a-21:0/i-17:0/a-25:0)[rac] (PW375853)

Organism: Homo sapiens
Category: Metabolic

Reactions among these elements
1. Dihydroxyacetone phosphate + NADH => Glycerol 3-phosphate + NAD; catalyst: Glycerol-3-phosphate dehydrogenase [NAD(+)], cytoplasmic (GPD1)
2. Isododecanoyl-CoA + Glycerol 3-phosphate => Coenzyme A + LysoPA(i-12:0/0:0); catalyst: Glycerol-3-phosphate acyltransferase (GPAM)
3. LysoPA(i-12:0/0:0) + Anteisoheneicosanoyl-CoA => PA(i-12:0/a-21:0) + Coenzyme A; catalyst: 1-Acyl-sn-glycerol-3-phosphate acyltransferase epsilon (AGPAT5)
4. Cytidine triphosphate + PA(i-12:0/a-21:0) => Pyrophosphate + CDP-DG(i-12:0/a-21:0); catalyst: Phosphatidate cytidylyltransferase 2 (CDS2)
5. CDP-DG(i-12:0/a-21:0) + Glycerol 3-phosphate => PGP(i-12:0/a-21:0) + Cytidine monophosphate; catalyst: CDP-diacylglycerol--glycerol-3-phosphate 3-phosphatidyltransferase, mitochondrial (PGS1)

Proteins
Glycerol-3-phosphate dehydrogenase [NAD(+)], cytoplasmic (GPD1, P21695); 1-Acyl-sn-glycerol-3-phosphate acyltransferase epsilon (AGPAT5, Q9NUQ2); Phosphatidate cytidylyltransferase 2 (CDS2, O95674); CDP-diacylglycerol--glycerol-3-phosphate 3-phosphatidyltransferase, mitochondrial (PGS1, Q32NB8); Phosphatidylglycerophosphatase and protein-tyrosine phosphatase 1 (PTPMT1, Q8WUK0); Cardiolipin synthase (CRLS1, Q9UJA2); Glycerol-3-phosphate acyltransferase

Genes in the diagram
GPAM

Metabolites
Anteisoheneicosanoyl-CoA; CDP-DG(i-12:0/a-21:0); CDP-DG(i-17:0/a-25:0); Coenzyme A; Cytidine monophosphate; Cytidine triphosphate; Dihydroxyacetone phosphate; Glycerol 3-phosphate; Hydrogen Ion; Isododecanoyl-CoA; LysoPA(i-12:0/0:0); NAD; NADH; PA(i-12:0/a-21:0); PG(16:0/16:0); PGP(i-12:0/a-21:0); Phosphate; Pyrophosphate; Water

Summary
Cardiolipin (CL) is an important component of the inner mitochondrial membrane where it constitutes about 20% of the total lipid composition. It is essential for the optimal function of numerous enzymes that are involved in mitochondrial energy metabolism (Wikipedia). Cardiolipin biosynthesis occurs mainly in the mitochondria, but there also exists an alternative synthesis route for CDP-diacylglycerol that takes place in the endoplasmic reticulum. This second route may supplement this pathway. All membrane-localized enzymes are coloured dark green in the image. First, dihydroxyacetone phosphate (or glycerone phosphate) from glycolysis is used by the cytosolic enzyme glycerol-3-phosphate dehydrogenase [NAD(+)] to synthesize sn-glycerol 3-phosphate. Second, the mitochondrial outer membrane enzyme glycerol-3-phosphate acyltransferase esterifies an acyl-group to the sn-1 position of sn-glycerol 3-phosphate to form 1-acyl-sn-glycerol 3-phosphate (lysophosphatidic acid or LPA). Third, the enzyme 1-acyl-sn-glycerol-3-phosphate acyltransferase converts LPA into phosphatidic acid (PA or 1,2-diacyl-sn-glycerol 3-phosphate) by esterifying an acyl-group to the sn-2 position of the glycerol backbone. PA is then transferred to the inner mitochondrial membrane to continue cardiolipin synthesis. Fourth, magnesium-dependent phosphatidate cytidylyltransferase catalyzes the conversion of PA into CDP-diacylglycerol. Fifth, CDP-diacylglycerol--glycerol-3-phosphate 3-phosphatidyltransferase synthesizes phosphatidylglycerophosphate (PGP). Sixth, phosphatidylglycerophosphatase and protein-tyrosine phosphatase dephosphorylates PGP to form phosphatidylglycerol (PG). Last, cardiolipin synthase catalyzes the synthesis of cardiolipin by transferring a phosphatidyl group from a second CDP-diacylglycerol to PG. It requires a divalent metal cation cofactor.

References
PMID 16678169, PMID 21173190, PMID 22409430, PMID 18238778